2015_03_02_model (marichards/methanococcus): Reactions with no subsystem (part 1 of 2)
Organism: an organism or community that the file does not name
217 reactions and 122 genes.

- H + H2O + met-L-ala-L <=> L-Methionine + L-Alanine in the cytosol. aminopeptidase, encoded by mmp1204 or mmp1444.
- H2O + ala-L-Thr-L <=> L-Alanine + L-Threonine in the cytosol. aminopeptidase, encoded by mmp1204 or mmp1444.
- H2O + ala-L-glu-L <=> L-Alanine + L-Glutamate in the cytosol. aminopeptidase, encoded by mmp1204 or mmp1444.
- H2O + L-alanylglycine <=> L-Alanine + Glycine in the cytosol. aminopeptidase (EC 3.4.13.18), encoded by mmp1204 or mmp1444.
- H2O + gly-asp-L <=> L-Aspartate + Glycine in the cytosol. aminopeptidase (EC 3.4.13.18), encoded by mmp1204 or mmp1444.
- H2O + Gly-Cys <=> Glycine + L-Cysteine in the cytosol. Gly-Cys aminopeptidase (EC 3.4.11.2), encoded by mmp1204 or mmp1444.
- H2O + gly-asn-L <=> Glycine + L-Asparagine in the cytosol. aminopeptidase, encoded by mmp1204 or mmp1444.
- H2O + Gly-Leu <=> Glycine + L-Leucine in the cytosol. Gly-Leu aminopeptidase (EC 3.4.11.2), encoded by mmp1204 or mmp1444.
- H2O + Gly-Gln <=> Glycine + L-Glutamine in the cytosol. aminopeptidase (EC 3.4.13.18), encoded by mmp1204 or mmp1444.
- H2O + Gly-Phe <=> Glycine + L-Phenylalanine in the cytosol. Gly-Phe aminopeptidase (EC 3.4.11.2), encoded by mmp1204 or mmp1444.
- H2O + gly-glu-L <=> Glycine + L-Glutamate in the cytosol. aminopeptidase, encoded by mmp1204 or mmp1444.
- H2O + Gly-Tyr <=> Glycine + L-Tyrosine in the cytosol. Gly-Try aminopeptidase (EC 3.4.11.2), encoded by mmp1204 or mmp1444.
- H2O + Gly-Met <=> L-Methionine + Glycine in the cytosol. aminopeptidase (EC 3.4.13.18), encoded by mmp1204 or mmp1444.
- 2 H + Reduced thioredoxin + Phosphate + Glycine => Oxidized thioredoxin + H2O + NH3 + Acetylphosphate in the cytosol. acetyl-phosphate ammonia:thioredoxin disulfide (EC 1.21.4.2), no gene assigned. KEGG R07226.
- H2O + 2 ATP + 2 L-Glutamine + Hydrogenobyrinate <=> 2 ADP + PPi + 2 L-Glutamate + Hydrogenobyrinate_diamide in the cytosol. Hydrogenobyrinate  <=> Hydrogenobyrinate a,c diamide, encoded by mmp1478 or mmp1477 or mmp0028.
- 2-Oxoglutarate + 4-Hydroxy-L-glutamate <=> L-Glutamate + 4-Hydroxy-2-oxoglutarate in the cytosol. 4-Hydroxy-L-glutamate:2-oxoglutarate aminotransferase (EC 2.6.1.23, 2.6.1.1), encoded by mmp1396 or mmp1216 or mmp1072. KEGG R03266.
- H2O + Ala-Gln <=> L-Alanine + L-Glutamine in the cytosol. aminopeptidase (EC 3.4.13.18), encoded by mmp1204 or mmp1444.
- H2O + ala-L-asp-L <=> L-Alanine + L-Aspartate in the cytosol. aminopeptidase (EC 3.4.13.18), encoded by mmp1204 or mmp1444.
- H2O + Ala-His <=> L-Alanine + L-Histidine in the cytosol. aminopeptidase (EC 3.4.13.18), encoded by mmp1204 or mmp1444.
- H + NADH + L-Cysteine + 7-oxoheptanoic_acid <=> NAD + L-Serine + 7-mercaptoheptanoic_acid in the cytosol. 7-mercaptoheptanoate synthase, no gene assigned.
- L-Serine + CDP-1_2-dianteisopentadecanoylglycerol => H + Dianteisopentadecanoylphosphatidylserine + CMP in the cytosol. anteisopentadecanoyl-CDPdiacylglycerol-serine O-phosphatidyltransferase (EC 2.7.8.8), encoded by mmp1171.
- L-Serine + CDP-1_2-dihexadecanoylglycerol => H + CMP + phosphatidylserine_dihexadecanoyl in the cytosol. Phosphatidylserine syntase (n-C16:0) (EC 2.7.8.8), encoded by mmp1171.
- L-Serine + CDP-1_2-ditetradec-7-enoylglycerol => H + CMP + phosphatidylserine_ditetradec-7-enoyl in the cytosol. Phosphatidylserine syntase (n-C14:1) (EC 2.7.8.8), encoded by mmp1171.
- L-Serine + CDP-1_2-dioctadecanoylglycerol => H + CMP + phosphatidylserine_dioctadecanoyl in the cytosol. Phosphatidylserine syntase (n-C18:0) (EC 2.7.8.8), encoded by mmp1171.
- L-Serine + CDP-1_2-diisopentadecanoylglycerol => H + CMP + Diisopentadecanoylphosphatidylserine in the cytosol. isopentadecanoyl-CDPdiacylglycerol-serine O-phosphatidyltransferase (EC 2.7.8.8), encoded by mmp1171.
- L-Serine + CDP-1_2-ditetradecanoylglycerol => H + CMP + phosphatidylserine_ditetradecanoyl in the cytosol. Phosphatidylserine syntase (n-C14:0) (EC 2.7.8.8), encoded by mmp1171.
- L-Serine + CDP-1_2-dianteisoheptadecanoylglycerol => H + CMP + Dianteisoheptadecanoylphosphatidylserine in the cytosol. anteisoheptadecanoyl-CDPdiacylglycerol-serine O-phosphatidyltransferase (EC 2.7.8.8), encoded by mmp1171.
- L-Serine + CDP-1_2-diisoheptadecanoylglycerol => H + CMP + Diisoheptadecanoylphosphatidylserine in the cytosol. isoheptadecanoyl-CDPdiacylglycerol-serine O-phosphatidyltransferase (EC 2.7.8.8), encoded by mmp1171.
- L-Serine + CDP-1_2-didodecanoylglycerol => H + CMP + phosphatidylserine_didodecanoyl in the cytosol. Phosphatidylserine syntase (n-C12:0) (EC 2.7.8.8), encoded by mmp1171.
- L-Serine + CDP-1_2-diisotetradecanoylglycerol => H + CMP + Diisotetradecanoylphosphatidylserine in the cytosol. isotetradecanoyl-CDPdiacylglycerol-serine O-phosphatidyltransferase (EC 2.7.8.8), encoded by mmp1171.
- L-Serine + CDP-1_2-dioctadec-11-enoylglycerol => H + CMP + phosphatidylserine_dioctadec-11-enoyl in the cytosol. Phosphatidylserine syntase (n-C18:1) (EC 2.7.8.8), encoded by mmp1171.
- L-Serine + CDP-1_2-dihexadec-9-enoylglycerol => H + CMP + phosphatidylserine_dihexadec-9-enoyl in the cytosol. Phosphatidylserine syntase (n-C16:1) (EC 2.7.8.8), encoded by mmp1171.
- L-Serine + CDP-1_2-diisohexadecanoylglycerol => H + CMP + Diisohexadecanoylphosphatidylserine in the cytosol. isohexadecanoyl-CDPdiacylglycerol-serine O-phosphatidyltransferase (EC 2.7.8.8), encoded by mmp1171.
- ATP + AIR + H2CO3 => H + Phosphate + 5'-Phosphoribosyl-4-carboxy-5-aminoimidazole + ADP in the cytosol. NCAIR synthetase and NCAIR mutase, encoded by mmp0282.
- 1_2-diisohexadecanoyl-sn-glycerol_3-phosphate + CTP <=> CDP-1_2-diisohexadecanoylglycerol + PPi in the cytosol. isohexadecanoyl-phosphatidate cytidylyltransferase (EC 2.7.7.41), encoded by mmp1698.
- NAD + TTP <=> NADP + dTDP in the cytosol. NAD kinase (dTTP) (EC 2.7.1.23), encoded by mmp1489.
- Myristoyllipoteichoic_acid_n=24__linked__unsubstituted + 24 UDP-N-acetylglucosamine <=> 24 UDP + Myristoyllipoteichoic_acid_n=24__linked__N-acetyl-D-glucosamine in the cytosol. myristoyl-lipoteichoic acid synthesis (n=24), linked, N-acetylglucosamine substituted (EC 2.7.8.-), encoded by mmp1423.
- H + CoA + ATP + fa3 => PPi + AMP + Iso C150 CoA C36H60N7O17P3S1 in the cytosol. FACOAL150(ISO) (EC 6.2.1.3), encoded by mmp0566.
- ATP + NH3 + Undecaprenyl-diphospho-N-acetylmuramoyl-N-acetylglucosamine-L-ala-D-glu-meso-2-6-diaminopimeloyl-D-ala-D-ala => H + Phosphate + ADP + Undecaprenyl-diphospho-N-acetylmuramoyl-N-acetylglucosamine-L-alanyl-D-glutaminyl-meso-2_6-diaminopimeloyl-D-alanyl-D-alanine in the cytosol. Undecaprenyl-diphospho-N-acetylmuramoyl-(N-acetylglucosamine)- (EC 6.3.1.2), encoded by mmp1206.
- S-Adenosyl-L-methionine + Cobalt-precorrin_2 <=> H + S-Adenosyl-homocysteine + Cobalt-precorrin_3 in the cytosol. S-adenosyl-L-methionine:cobalt-factor-II C20-methyltransferase (EC 2.1.1.151), encoded by mmp0319.
- H2O + 2 NADH + 2 ATP + 2 S-Adenosyl-L-methionine + PRPP + 7,8-dihydropterin-6-ylmethyl-4-(B-D-ribofuranosyl)_aminobenzene_5-phosphate + (S)-2-Hydroxyglutarate <=> Phosphate + 2 NAD + 2 ADP + 2 PPi + 2 S-Adenosyl-homocysteine + H4MPT in the cytosol. Tetrahydromethanopterin synthase, no gene assigned.
- 2 H + CO2 + CoA + Reducedferredoxin + 5-Methyl-H4MPT <=> Acetyl-CoA + H2O + Oxidizedferredoxin + H4MPT in the cytosol. Carbon monoxide dehydrogenase, encoded by mmp0979 and mmp0980 and mmp0981 and mmp0982 and mmp0983 and mmp0984 and mmp0985.
- H + CO2 + Acetyl-CoA + Reducedferredoxin <=> CoA + Oxidizedferredoxin + Pyruvate in the cytosol. Pyruvate Oxidoreductase (EC 1.2.7.1), encoded by mmp1504 and mmp1502 and mmp1505 and mmp1507 and mmp1503 and mmp1506.
- H2O + Oxidizedferredoxin + Formylmethanofuran <=> H + CO2 + Reducedferredoxin + Methanofuran in the cytosol. Formylmethanofuran:(NAD) oxidoreductase (EC 1.2.99.5), encoded by (mmp1244 and mmp1245 and mmp1246 and mmp1247 and mmp1248 and (mmp1249 or mmp0070)) or (mmp0508 and mmp0509 and mmp0510 and (mmp0511 or mmp0512)).
- H + CO2 + Reducedferredoxin + Succinyl-CoA <=> CoA + 2-Oxoglutarate + Oxidizedferredoxin in the cytosol. 2-oxoglutarate synthase (rev) (EC 1.2.7.3), encoded by mmp1687 and mmp1316 and mmp0003 and mmp1315.
- Acetyl-CoA + 2-Oxoglutarate <=> H + CoA + trans-homoaconitate in the cytosol. alpha-ketoglutarate:CoA ligase (EC 4.1.3.-), encoded by mmp0153. KEGG R08213.
- H2O + trans-homoaconitate <=> S-homocitrate in the cytosol. trans-homoaconitate hydrolase, no gene assigned.
- S-homocitrate <=> H2O + cis-Homoaconitate in the cytosol. (S)-homocitrate dehydratase, no gene assigned.
- H2O + cis-Homoaconitate <=> threo-isohomocitrate in the cytosol. cis-homoaconitate hydrolase, encoded by mmp1480 and mmp0381.
- NAD + threo-isohomocitrate <=> CO2 + NADH + 2-oxohexanedioic_acid in the cytosol. threo-isohomocitrate dehydrogenase, encoded by mmp0880.
- Acetyl-CoA + H2O + 2-oxohexanedioic_acid <=> H + CoA + (R)-(homo)2citrate in the cytosol. alpha-ketoadipate:CoA ligase, encoded by mmp0153.
- H + NADH + 2-Oxoglutarate <=> NAD + (S)-2-Hydroxyglutarate in the cytosol. (S)-alpha-hydroxyglutarate dehydrogenase (EC 1.1.1.399, 1.1.1.95), no gene assigned.
- Oxidizedferredoxin + CoM-S-S-CoB + 2 H2 => 2 H + Reducedferredoxin + CoM + HTP in the cytosol. HdrABC, encoded by ((mmp0825 and mmp0821 and mmp0822 and mmp0823 and mmp0824) or (mmp1697 and mmp1692 and mmp1693 and mmp1694 and mmp1695 and mmp1696)) and ((mmp1053 and mmp1054) or (mmp1155 and mmp1154)).
- Fumarate + CoM + HTP => Succinate + CoM-S-S-CoB in the cytosol. Succinate oxidoreductase, encoded by mmp1277 and mmp1067.
- 2 Formate + Oxidizedferredoxin + CoM-S-S-CoB => 2 CO2 + Reducedferredoxin + CoM + HTP in the cytosol. Formate-utilizing heterodisulfide reductase, encoded by ((mmp0825 or mmp1697) and ((mmp1053 and mmp1054) or (mmp1155 and mmp1154))) and ((mmp0138 and mmp0139) or (mmp1297 and mmp1298)) and (mmp1696 or mmp0821). Closed in the default model.
- CoA + Oxidizedferredoxin + Indole-3-pyruvate <=> H + CO2 + Reducedferredoxin + S-2-(indol-3-yl)acetyl-CoA in the cytosol. indolepyruvate ferredoxin oxidoreductase, encoded by (mmp0315 and mmp0316) or (mmp0713 and mmp0714).
- Fumarate + 2-Demethylmenaquinol_8 <=> Succinate + 2-Demethylmenaquinone_8 in the cytosol. fumarate reductase (EC 1.3.99.1), encoded by (mmp1277 and mmp1067) or mmp1277.
- H2O + 2-Demethylmenaquinone_8 + CH33N => H + 2-Demethylmenaquinol_8 + CH33NO in the cytosol. Trimethylamine N-oxide reductase (demethylmenaquinol 8), encoded by mmp1502.
- 3 Succinate + Protoporphyrin => 3 Fumarate + ProtoporphyrinogenIX in the cytosol. protoporphyrinogen oxidase (anaerobic) (EC 1.3.3.4), no gene assigned.
- ALCTT + TPP <=> Pyruvate + 2-Hydroxyethyl-ThPP in the cytosol. 2-Acetolactate pyruvate-lyase (carboxylating) (EC 2.2.1.6), encoded by mmp0651 and mmp0650. KEGG R03050.
- 2-Hydroxyethyl-ThPP + 2-Oxobutyrate <=> 2-Aceto-2-hydroxybutanoate + TPP in the cytosol. (S)-2-Aceto-2-hydroxybutanoate pyruvate-lyase (carboxylating) (EC 2.2.1.6), encoded by mmp0651 and mmp0650. KEGG R04673.
- CO2 + Pyruvate + SHCHC => H + 2-Oxoglutarate + Isochorismate in the cytosol. isochorismate:2-oxoglutarate:cyclodienyltransferase(decarboxylating, (EC 2.5.1.64, 4.1.1.71, 4.1.3.-), no gene assigned.
- 17 H + Acetyl-CoA + 12 NADPH + 6 Malonyl-CoA => 6 CO2 + 7 CoA + 5 H2O + 12 NADP + Myristic_acid in the cytosol. b-ketoacyl synthetase (n-C14:0) (EC 2.3.1.41), no gene assigned.
- 3 H + 2 NADPH + Myristic_acid + Malonyl-CoA => CO2 + CoA + H2O + 2 NADP + Palmitate in the cytosol. fatty acid synthase (n-C16:0) (EC 2.3.1.85), no gene assigned.
- 3 H + 2 NADPH + Palmitate + Malonyl-CoA => CO2 + CoA + H2O + 2 NADP + Octadecanoate (n-C18:0) in the cytosol. fatty acid synthase (n-C18:0) (EC 2.3.1.85), no gene assigned.
- H + Octadecanoate (n-C18:0) + Glycerol-3-phosphate => H2O + 2-octadecanoyl-sn-glycerol_3-phosphate in the cytosol. Lysophospholipase L2 (2-acylglycerophosphotidate, n-C18:0) (EC 3.1.1.5), no gene assigned.
- H + Octadecanoate (n-C18:0) + 2-octadecanoyl-sn-glycerol_3-phosphate => H2O + 1_2-dioctadecanoyl-sn-glycerol_3-phosphate in the cytosol. Phospholipase A1 (phosphatidate, n-C18:0) (periplasm) (EC 3.1.1.32), encoded by mmp0276.
- CTP + 1_2-dioctadecanoyl-sn-glycerol_3-phosphate <=> PPi + CDP-1_2-dioctadecanoylglycerol in the cytosol. CDP-diacylglycerol synthetase (n-C18:0) (EC 2.7.7.41), encoded by mmp1698.
- CDP-1_2-dioctadecanoylglycerol + Glycerol-3-phosphate => CMP + Phosphatidylglycerophosphate_dioctadecanoyl in the cytosol. Phosphatidylglycerol synthase (n-C18:0) (EC 2.7.8.5), no gene assigned.
- CO2 + CoA + H2O + 2 NADP + Myristic_acid => 3 H + 2 NADPH + ddca + Malonyl-CoA in the cytosol. fatty acid synthase (n-C14:0) (EC 2.3.1.85), no gene assigned.
- H + ATP + ACP + ddca => PPi + AMP + Dodecanoyl-ACP in the cytosol. acyl-[acyl-carrier-protein] synthetase  (n-C12:0) (EC 6.2.1.20), no gene assigned.
- 2 H + NADPH + Malonyl-acyl-carrierprotein- + Dodecanoyl-ACP => CO2 + NADP + ACP + HMA in the cytosol. 3-hydroxy-myristoyl-ACP synthesis, no gene assigned.
- 7 CO2 + 8 H2O + 16 NADP + 7 ACP + Octadecanoyl-ACP => 23 H + 16 NADPH + 7 Malonyl-acyl-carrierprotein- + Acetoacetyl-ACP in the cytosol. C180SN, no gene assigned.
- H + 5-methyl-hexanoyl-ACP + Malonyl-acyl-carrierprotein- => CO2 + ACP + 7-methyl-3-oxo-octanoyl-ACP in the cytosol. 5-methyl-hexanoyl-ACP:malonyl-[acyl-carrier-protein] C-acyltransferase (decarboxylating) (EC 2.3.1.0), encoded by mmp1211.
- H + NADPH + 7-methyl-3-oxo-octanoyl-ACP => NADP + 7-methyl-3-hydroxy-octanoyl-ACP in the cytosol. 7-methyl-3-oxo-octanoyl-ACP:NADP+ oxidoreductase (EC 1.1.1.0), no gene assigned.
- 7-methyl-3-hydroxy-octanoyl-ACP => H2O + 7-methyl-trans-oct-2-enoyl-ACP in the cytosol. 7-methyl-3-hydroxy-octanoyl-ACP hydro-lyase (EC 4.2.1.0), no gene assigned.
- H + NADPH + 7-methyl-trans-oct-2-enoyl-ACP => NADP + 7-methyl-octanoyl-ACP in the cytosol. 7-methyl-trans-oct-2-enoyl-ACP:NADP+ oxidoreductase (A-specific) (EC 1.3.1.0), no gene assigned.
- H + Malonyl-acyl-carrierprotein- + 7-methyl-octanoyl-ACP => CO2 + ACP + 9-methyl-3-oxo-decanoyl-ACP in the cytosol. 7-methyl-octanoyl-ACP:malonyl-[acyl-carrier-protein] C-acyltransferase (decarboxylating) (EC 2.3.1.0), encoded by mmp1211.
- H + NADPH + 9-methyl-3-oxo-decanoyl-ACP => NADP + 9-methyl-3-hydroxy-decanoyl-ACP in the cytosol. 9-methyl-3-oxo-decanoyl-ACP:NADP+ oxidoreductase (EC 1.1.1.0), no gene assigned.
- 9-methyl-3-hydroxy-decanoyl-ACP => H2O + 9-methyl-trans-dec-2-enoyl-ACP in the cytosol. 9-methyl-3-hydroxy-decanoyl-ACP hydro-lyase (EC 4.2.1.0), no gene assigned.
- H + NADPH + 9-methyl-trans-dec-2-enoyl-ACP => NADP + 9-methyl-decanoyl-ACP in the cytosol. 9-methyl-trans-dec-2-enoyl-ACP:NADP+ oxidoreductase (A-specific) (EC 1.3.1.0), no gene assigned.
- H + Malonyl-acyl-carrierprotein- + 9-methyl-decanoyl-ACP => CO2 + ACP + 11-methyl-3-oxo-dodecanoyl-ACP in the cytosol. 9-methyl-decanoyl-ACP:malonyl-[acyl-carrier-protein] C-acyltransferase (decarboxylating) (EC 2.3.1.0), encoded by mmp1211.
- H + NADPH + 11-methyl-3-oxo-dodecanoyl-ACP => NADP + 11-methyl-3-hydroxy-dodecanoyl-ACP in the cytosol. 11-methyl-3-oxo-dodecanoyl-ACP:NADP+ oxidoreductase (EC 1.1.1.0), no gene assigned.
- 11-methyl-3-hydroxy-dodecanoyl-ACP => H2O + 11-methyl-trans-dodec-2-enoyl-ACP in the cytosol. 11-methyl-3-hydroxy-dodecanoyl-ACP hydro-lyase (EC 4.2.1.0), no gene assigned.
- H + NADPH + 11-methyl-trans-dodec-2-enoyl-ACP => NADP + 11-methyl-dodecanoyl-ACP in the cytosol. 11-methyl-trans-dodec-2-enoyl-ACP:NADP+ oxidoreductase (A-specific) (EC 1.3.1.0), no gene assigned.
- H + Malonyl-acyl-carrierprotein- + 11-methyl-dodecanoyl-ACP => CO2 + ACP + 13-methyl-3-oxo-tetra-decanoyl-ACP in the cytosol. 11-methyl-dodecanoyl-ACP:malonyl-[acyl-carrier-protein] C-acyltransferase (decarboxylating) (EC 2.3.1.0), encoded by mmp1211.
- H + NADPH + 13-methyl-3-oxo-tetra-decanoyl-ACP => NADP + 13-methyl-3-hydroxy-tetra-decanoyl-ACP in the cytosol. 13-methyl-3-oxo-tetra-decanoyl-ACP:NADP+ oxidoreductase (EC 1.1.1.0), no gene assigned.
- 13-methyl-3-hydroxy-tetra-decanoyl-ACP => H2O + 13-methyl-trans-tetra-dec-2-enoyl-ACP in the cytosol. 13-methyl-3-hydroxy-tetra-decanoyl-ACP hydro-lyase (EC 4.2.1.0), no gene assigned.
- H + NADPH + 13-methyl-trans-tetra-dec-2-enoyl-ACP => NADP + 13-methyl-tetra-decanoyl-ACP in the cytosol. 13-methyl-trans-tetra-dec-2-enoyl-ACP:NADP+ oxidoreductase (A-specific) (EC 1.3.1.0), no gene assigned.
- H + Malonyl-acyl-carrierprotein- + 13-methyl-tetra-decanoyl-ACP => CO2 + ACP + 15-methyl-3-oxo-hexa-decanoyl-ACP in the cytosol. 13-methyl-tetra-decanoyl-ACP:malonyl-[acyl-carrier-protein] C-acyltransferase (decarboxylating) (EC 2.3.1.0), encoded by mmp1211.
- H + NADPH + 15-methyl-3-oxo-hexa-decanoyl-ACP => NADP + 15-methyl-3-hydroxy-hexa-decanoyl-ACP in the cytosol. 15-methyl-3-oxo-hexa-decanoyl-ACP:NADP+ oxidoreductase (EC 1.1.1.0), no gene assigned.
- 15-methyl-3-hydroxy-hexa-decanoyl-ACP => H2O + 15-methyl-trans-hexa-dec-2-enoyl-ACP in the cytosol. 15-methyl-3-hydroxy-hexa-decanoyl-ACP hydro-lyase (EC 4.2.1.0), no gene assigned.
- H + NADH + 15-methyl-trans-hexa-dec-2-enoyl-ACP => NAD + 15-methyl-hexa-decanoyl-ACP in the cytosol. 15-methyl-trans-hexa-dec-2-enoyl-ACP:NAD+ oxidoreductase (A-specific) (EC 1.3.1.0), no gene assigned.
- CoA + 15-methyl-hexa-decanoyl-ACP => Iso C170 CoA C38H64N7O17P3S1 + ACP in the cytosol. 15-methyl-hexa-decanoyl-ACP:[acyl-carrier-protein] transferase (EC 2.3.1.0), no gene assigned.
- ACP + 2-Methylbutyryl-CoA => CoA + 2-methylbutyryl-ACP in the cytosol. 2-methylbutanoyl-CoA:[acyl-carrier-protein] transferase (EC 2.3.1.0), no gene assigned.
- H + Malonyl-acyl-carrierprotein- + 2-methylbutyryl-ACP => CO2 + ACP + 4-methyl-3-oxo-hexanoyl-ACP in the cytosol. 4-methyl-3-oxo-hexanoyl-ACP:malonyl-[acyl-carrier-protein] C-acyltransferase (decarboxylating) (EC 2.3.1.0), encoded by mmp1211.
- H + NADPH + 4-methyl-3-oxo-hexanoyl-ACP => NADP + 4-methyl-3-hydroxy-hexanoyl-ACP in the cytosol. 4-methyl-3-oxo-hexanoyl-ACP:NADP+ oxidoreductase (EC 1.1.1.0), no gene assigned.
- 4-methyl-3-hydroxy-hexanoyl-ACP => H2O + 4-methyl-trans-hex-2-enoyl-ACP in the cytosol. 4-methyl-3-hydroxy-hexanoyl-ACP hydro-lyase (EC 4.2.1.0), no gene assigned.
- H + NADPH + 4-methyl-trans-hex-2-enoyl-ACP => NADP + 4-methyl-hexanoyl-ACP in the cytosol. 4-methyl-trans-hex-2-enoyl-ACP:NADP+ oxidoreductase (A-specific) (EC 1.3.1.0), no gene assigned.
- H + Malonyl-acyl-carrierprotein- + 4-methyl-hexanoyl-ACP => CO2 + ACP + 6-methyl-3-oxo-octanoyl-ACP in the cytosol. 4-methyl-hexanoyl-ACP:malonyl-[acyl-carrier-protein] C-acyltransferase (decarboxylating) (EC 2.3.1.0), encoded by mmp1211.
- H + NADPH + 6-methyl-3-oxo-octanoyl-ACP => NADP + 6-methyl-3-hydroxy-octanoyl-ACP in the cytosol. 6-methyl-3-oxo-octanoyl-ACP:NADP+ oxidoreductase (EC 1.1.1.0), no gene assigned.
- 6-methyl-3-hydroxy-octanoyl-ACP => H2O + 6-methyl-trans-oct-2-enoyl-ACP in the cytosol. 6-methyl-3-hydroxy-octanoyl-ACP hydro-lyase (EC 4.2.1.0), no gene assigned.
- H + NADPH + 6-methyl-trans-oct-2-enoyl-ACP => NADP + 6-methyl-octanoyl-ACP in the cytosol. 6-methyl-trans-oct-2-enoyl-ACP:NADP+ oxidoreductase (A-specific) (EC 1.3.1.0), no gene assigned.
- H + Malonyl-acyl-carrierprotein- + 6-methyl-octanoyl-ACP => CO2 + ACP + 8-methyl-3-oxo-decanoyl-ACP in the cytosol. 6-methyl-octanoyl-ACP:malonyl-[acyl-carrier-protein] C-acyltransferase (decarboxylating) (EC 2.3.1.0), encoded by mmp1211.
- H + NADPH + 8-methyl-3-oxo-decanoyl-ACP => NADP + 8-methyl-3-hydroxy-decanoyl-ACP in the cytosol. 8-methyl-3-oxo-decanoyl-ACP:NADP+ oxidoreductase (EC 1.1.1.0), no gene assigned.
- 8-methyl-3-hydroxy-decanoyl-ACP => H2O + 8-methyl-trans-dec-2-enoyl-ACP in the cytosol. 8-methyl-3-hydroxy-decanoyl-ACP hydro-lyase (EC 4.2.1.0), no gene assigned.
- H + NADPH + 8-methyl-trans-dec-2-enoyl-ACP => NADP + 8-methyl-decanoyl-ACP in the cytosol. 8-methyl-trans-dec-2-enoyl-ACP:NADP+ oxidoreductase (A-specific) (EC 1.3.1.0), no gene assigned.
- H + Malonyl-acyl-carrierprotein- + 8-methyl-decanoyl-ACP => CO2 + ACP + 10-methyl-3-oxo-dodecanoyl-ACP in the cytosol. 8-methyl-decanoyl-ACP:malonyl-[acyl-carrier-protein] C-acyltransferase (decarboxylating) (EC 2.3.1.0), encoded by mmp1211.
- H + NADPH + 10-methyl-3-oxo-dodecanoyl-ACP => NADP + 10-methyl-3-hydroxy-dodecanoyl-ACP in the cytosol. 10-methyl-3-oxo-dodecanoyl-ACP:NADP+ oxidoreductase (EC 1.1.1.0), no gene assigned.
- 10-methyl-3-hydroxy-dodecanoyl-ACP => H2O + 10-methyl-trans-dodec-2-enoyl-ACP in the cytosol. 10-methyl-3-hydroxy-dodecanoyl-ACP hydro-lyase (EC 4.2.1.0), no gene assigned.